Reactions with no subsystem in Propionibacterium avidum 44067
Subsystem of AGORA2 Propionibacterium avidum 44067, a genome-scale metabolic model of Propionibacterium avidum 44067, version 2.01. It holds 4 reactions and 1 gene.

1. R-6-Hydroxywarfarin Glucuronate beta-glucuronidase (R_6OH_WARF_GLC_GLCAASE)
   R-6-Hydroxywarfarin Glucuronate + H2O → R-6-Hydroxywarfarin + D-glucuronate + 2 H+  (cytoplasm)
   Genes: 1170318.3.2180_56.peg

2. R-7-Hydroxy Warfarin Glucuronate beta-glucuronidase (R_7OH_WARF_GLC_GLCAASE)
   R-7-Hydroxy Warfarin Glucuronate + H2O → R-7-Hydroxywarfarin + D-glucuronate + 2 H+  (cytoplasm)
   Genes: 1170318.3.2180_56.peg

3. R-8-Hydroxywarfarin Glucuronate beta-glucuronidase (R_8OH_WARF_GLC_GLCAASE)
   R-8-Hydroxywarfarin Glucuronate + H2O → R-8-Hydroxywarfarin + D-glucuronate + 2 H+  (cytoplasm)
   Genes: 1170318.3.2180_56.peg

4. biomass457
   0.0030965 10-Formyltetrahydrofolate + 0.0030965 2-Demethylmenaquinone 8 + 0.0030965 5-Methyltetrahydrofolate + 0.0030965 acyl carrier protein + 0.025011 Peptidoglycan polymer (n subunits) + 0.0030965 Adenosylcobalamin + 0.42793 L-alanine + 0.0030965 S-Adenosyl-L-methionine + 0.2467 L-arginine + 0.20083 L-asparagine + 0.20083 L-aspartate + 40.1102 ATP + 0.0030965 calcium(2+) + 0.0030965 Chloride + 0.010648 cardiolipin (tetraoctadecanoyl, n-C18:0) + 0.010648 cardiolipin (14-methyl-hexadecanoyl, anteiso-C17) + 0.010648 cardiolipin (15-methyl-hexadecanoyl, iso-C17) + 0.0030965 CoA + 0.0030965 Co2+ + 0.084104 CTP + 0.0030965 Cu2+ + 0.076146 L-cysteine + 0.011699 dATP + 0.020338 dCTP + 0.020338 dGTP + DNA replication + 0.011699 dTTP + 0.0030965 FAD + 0.0030965 Fe2+ + 0.0030965 Fe3+ + 0.21909 L-glutamine + 0.21909 L-glutamate + 0.50987 Glycine + 0.001806 glycerol teichoic acid (n=45), linked, unsubstituted + 0.001806 glycerol teichoic acid (n=45), linked, D-ala substituted + 0.001806 glycerol teichoic acid (n=45), linked, glucose substituted + 0.0030965 Reduced glutathione + 0.13541 GTP + 35.5403 H2O + 0.079264 L-histidine + 0.2418 L-isoleucine + 0.0030965 potassium + 0.37539 L-leucine + 0.28544 L-lysine + 0.1278 L-methionine + 0.0030965 magnesium + 0.0030965 Mn2+ + 0.0030965 Menaquinone 8 + 0.0030965 NAD+ + 0.0030965 NADP+ + 0.010648 phosphatidylethanolamine (dioctadecanoyl, n-C18:0) + 0.010648 Phosphatidylethanolamine (14-methyl-hexadecanoyl, anteiso-C17) + 0.010648 Phosphatidylethanolamine (15-methyl-hexadecanoyl, iso-C17) + 0.010648 Phosphatidylglycerol (dioctadecanoyl, n-C18:0) + 0.010648 Phosphatidylglycerol (14-methyl-hexadecanoyl, anteiso-C17) + 0.010648 Phosphatidylglycerol (15-methyl-hexadecanoyl, iso-C17) + 0.15452 L-phenylalanine + 0.0030965 Protoheme + 0.18435 L-proline + Protein biosynthesis + 0.0030965 Putrescine + 0.0030965 Pyridoxal 5-phosphate + 0.0030965 Ubiquinone-8 + 0.0030965 Riboflavin + RNA transcription + 0.17946 L-serine + 0.0030965 Siroheme + 0.0030965 sulfate + 0.0030965 Spermidine + 0.001885 minor teichoic acid (acetylgalactosamine glucose phosphate, n=30) + 0.0030965 5,6,7,8-Tetrahydrofolate + 0.0030965 Thiamine diphosphate + 0.21107 L-threonine + 0.047202 L-tryptophan + 0.12068 L-tyrosine + 0.025011 Undecaprenyl diphosphate + 0.001806 UDP-D-glucuronate + 0.090832 UTP + 0.35223 L-valine + 0.0030965 Zinc → 0.025011 Peptidoglycan polymer (n-1 subunits) + 40 ADP + 0.0030965 apoprotein + Produced biomass + 0.0030965 Cobinamide + 0.0030965 5,6-Dimethylbenzimidazole + 40 H+ + 39.9969 phosphate + 0.48459 Diphosphate  (cytoplasm)